Arginine and proline metabolism - Listeria monocytogenes serotype 7 SLCC2482
KEGG pathway lmz00330
Organism: Listeria monocytogenes serotype 7 SLCC2482 (Prokaryotes > Bacteria > Bacilli > Listeria)
Derived from the reference map by orthology, which does not show that the pathway is active here.
Class: Metabolism > Amino acid metabolism

Proline biosynthesis, glutamate => proline (module M00015, complete in this genome):
1. L-Glutamate => L-Glutamyl 5-phosphate. ATP + L-Glutamate <=> ADP + L-Glutamyl 5-phosphate (R00239, EC 2.7.2.11). Catalysed by glutamate 5-kinase: proB (LMOSLCC2482_1308).
2. L-Glutamyl 5-phosphate => L-Glutamate 5-semialdehyde. L-Glutamate 5-semialdehyde + Orthophosphate + NADP+ <=> L-Glutamyl 5-phosphate + NADPH + H+ (R03313, EC 1.2.1.41). Catalysed by glutamate-5-semialdehyde dehydrogenase: proA (LMOSLCC2482_1307).
3. L-Glutamate 5-semialdehyde <=> (S)-1-Pyrroline-5-carboxylate. L-Glutamate 5-semialdehyde <=> (S)-1-Pyrroline-5-carboxylate + H2O (R03314). Non-enzymatic.
4. (S)-1-Pyrroline-5-carboxylate <=> L-Proline. L-Proline + NADP+ <=> (S)-1-Pyrroline-5-carboxylate + NADPH + H+ (R01251, EC 1.5.1.2). Catalysed by pyrroline-5-carboxylate reductase: proC (LMOSLCC2482_0394), proG (LMOSLCC2482_1440).

Further reactions:
(S)-1-Pyrroline-5-carboxylate <=> L-Proline. L-Proline + NAD+ <=> (S)-1-Pyrroline-5-carboxylate + NADH + H+ (R01248, EC 1.5.1.2). Catalysed by pyrroline-5-carboxylate reductase: proC, proG.
4-Guanidinobutanamide => 4-Guanidinobutanoate. 4-Guanidinobutanamide + H2O <=> 4-Guanidinobutanoate + Ammonia (R03180, EC 3.5.1.4). Catalysed by amidase: LMOSLCC2482_0890, LMOSLCC2482_2615.
Agmatine => N-Carbamoylputrescine. Agmatine + H2O <=> N-Carbamoylputrescine + Ammonia (R01416, EC 3.5.3.12). Catalysed by agmatine deiminase: LMOSLCC2482_0043, LMOSLCC2482_0045.
Putrescine => N-Acetylputrescine. Acetyl-CoA + Putrescine <=> CoA + N-Acetylputrescine (R01154, EC 2.3.1.57). Catalysed by diamine N-acetyltransferase: speG (LMOSLCC2482_0009), LMOSLCC2482_2404.
Creatinine <=> Creatine. Creatinine + H2O <=> Creatine (R01884, EC 3.5.2.10). Catalysed by creatinine amidohydrolase: LMOSLCC2482_2659.
L-1-Pyrroline-3-hydroxy-5-carboxylate => Hydroxyproline. Hydroxyproline + NAD+ <=> L-1-Pyrroline-3-hydroxy-5-carboxylate + NADH + H+ (R03291, EC 1.5.1.2). Catalysed by pyrroline-5-carboxylate reductase: proC, proG.
L-1-Pyrroline-3-hydroxy-5-carboxylate => Hydroxyproline. Hydroxyproline + NADP+ <=> L-1-Pyrroline-3-hydroxy-5-carboxylate + NADPH + H+ (R03293, EC 1.5.1.2). Catalysed by pyrroline-5-carboxylate reductase: proC, proG.
L-erythro-4-Hydroxyglutamate => (4R)-4-Hydroxy-2-oxoglutarate. L-erythro-4-Hydroxyglutamate + 2-Oxoglutarate <=> (4R)-4-Hydroxy-2-oxoglutarate + L-Glutamate (R05052, EC 2.6.1.1). Catalysed by aspartate aminotransferase: aspB-1 (LMOSLCC2482_1958).
L-erythro-4-Hydroxyglutamate => (4R)-4-Hydroxy-2-oxoglutarate. D-Aspartate + (4R)-4-Hydroxy-2-oxoglutarate <=> Oxaloacetate + L-erythro-4-Hydroxyglutamate (R05053, EC 2.6.1.21). Catalysed by D-alanine transaminase: dat (LMOSLCC2482_1680).

Modules complete in this genome:
Proline biosynthesis, glutamate => proline (M00015)
